Branched-Chain Amino Acid Biosynthesis in Vibrio cholerae O1 biovar El Tor str. N16961
Subsystem of Vibrio_cholerae_O1_biovar_eltor_str._N16961_SEED_model (yw595/SEED), a genome-scale metabolic model of Vibrio cholerae O1 biovar El Tor str. N16961. It holds 14 reactions and 13 genes.

- L-Threonine -> NH3 + 2-Oxobutyrate in the cytosol. L-threonine ammonia-lyase (EC 4.3.1.19), encoded by peg.27.
- 2-Oxobutyrate + 2-Hydroxyethyl-ThPP <-> TPP + 2-Aceto-2-hydroxybutanoate in the cytosol. (S)-2-Aceto-2-hydroxybutanoate pyruvate-lyase (carboxylating) (EC 2.2.1.6), encoded by (peg.2452 and peg.2453) or (peg.30 and peg.31).
- Pyruvate + TPP + H+ -> CO2 + 2-Hydroxyethyl-ThPP in the cytosol. pyruvate:thiamin diphosphate acetaldehydetransferase (EC 1.2.4.1), encoded by (peg.1571) or (peg.2385) or (peg.2452 and peg.2453) or (peg.30 and peg.31).
- TPP + ALCTT <-> Pyruvate + 2-Hydroxyethyl-ThPP in the cytosol. 2-Acetolactate pyruvate-lyase (carboxylating) (EC 2.2.1.6), encoded by (peg.1571) or (peg.2452 and peg.2453) or (peg.30 and peg.31).
- 2-Aceto-2-hydroxybutanoate <-> (R)-3-Hydroxy-3-methyl-2-oxopentanoate in the cytosol. (S)-2-Aceto-2-hydroxybutanoate:NADP+ oxidoreductase (isomerizing) (EC 1.1.1.86), encoded by peg.160.
- NADP + 2,3-Dihydroxy-3-methylvalerate <-> NADPH + H+ + (R)-3-Hydroxy-3-methyl-2-oxopentanoate in the cytosol. (R)-2,3-Dihydroxy-3-methylpentanoate:NADP+ oxidoreductase (EC 1.1.1.86), encoded by peg.160.
- NADP + 2,3-Dihydroxy-isovalerate <-> NADPH + H+ + 2-Oxo-3-hydroxyisovalerate in the cytosol. (R)-2,3-Dihydroxy-3-methylbutanoate:NADP+ oxidoreductase (EC 1.1.1.86), encoded by peg.160.
- ALCTT <-> 2-Oxo-3-hydroxyisovalerate in the cytosol. 2-Acetolactate methylmutase (EC 5.4.99.3), encoded by peg.160.
- 2,3-Dihydroxy-isovalerate -> H2O + 3-Methyl-2-oxobutanoate in the cytosol. 2,3-Dihydroxy-3-methylbutanoate hydro-lyase (EC 4.2.1.9), encoded by peg.28.
- H2O + Acetyl-CoA + 3-Methyl-2-oxobutanoate -> CoA + H+ + 2-Isopropylmalate in the cytosol. 3-Carboxy-3-hydroxy-4-methylpentanoate 3-methyl-2-oxobutanoate-lyase (EC 4.1.3.12), encoded by peg.2460.
- 2-Isopropylmalate <-> H2O + 2-Isopropylmaleate in the cytosol. 2-Isopropylmalate hydro-lyase (EC 4.2.1.33), encoded by peg.2462 and peg.2463.
- 3-Isopropylmalate <-> H2O + 2-Isopropylmaleate in the cytosol. 3-Isopropylmalate hydro-lyase (EC 4.2.1.33), encoded by peg.2462 and peg.2463.
- 2,3-Dihydroxy-3-methylvalerate -> H2O + 3MOP in the cytosol. (R)-2,3-Dihydroxy-3-methylpentanoate hydro-lyase (EC 4.2.1.9), encoded by peg.28.
- NAD + 3-Isopropylmalate <-> NADH + H+ + 2-isopropyl-3-oxosuccinate in the cytosol. 3-Isopropylmalate:NAD+ oxidoreductase (EC 1.1.1.85), encoded by peg.2461.